Pathway: Degradation of flavonoids - Klebsiella variicola At-22
KEGG pathway kva00946
Organism: Klebsiella variicola At-22 (Prokaryotes > Bacteria > Enterobacteria > Klebsiella)
The steps and any description are KEGG's general ones. This genome's genes are matched to them by orthology.
Class: Metabolism > Biosynthesis of other secondary metabolites

[Reactions]
- Naringenin <=> 5,7,8-Trihydroxy-2-(4-hydroxyphenyl)-2,3-dihydro-4H-chromen-4-one (R13074). Catalysed by naringenin degradation protein FdeD: Kvar_1102.
- 5,7,8-Trihydroxy-2-(4-hydroxyphenyl)-2,3-dihydro-4H-chromen-4-one <=> (2E,4E)-2,4-Dihydroxy-4-[6-(4-hydroxyphenyl)-2,4-dioxodihydro-2H-pyran-3(4H)-ylidene]but-2-enoate (R13075). Catalysed by naringenin degradation protein FdeC: Kvar_1101.
- 5-(4-Hydroxyphenyl)-3-oxovalero-delta-lactone => 5-Hydroxy-5-(4-hydroxyphenyl)-3-oxopentanoate. 5-(4-Hydroxyphenyl)-3-oxovalero-delta-lactone + H2O <=> 5-Hydroxy-5-(4-hydroxyphenyl)-3-oxopentanoate (R13077). Catalysed by naringenin degradation protein FdeB: Kvar_1100.
- Daidzin => Daidzein. Daidzin + H2O <=> Daidzein + beta-D-Glucose (R13051, EC 3.2.1.21). Catalysed by beta-glucosidase: Kvar_1107, Kvar_1496.
- Genistin => Genistein. Genistin + H2O <=> Genistein + beta-D-Glucose (R13052, EC 3.2.1.21). Catalysed by beta-glucosidase: Kvar_1107, Kvar_1496.
- Isoquercitrin => Quercetin. Isoquercitrin + H2O <=> Quercetin + beta-D-Glucose (R13065, EC 3.2.1.21). Catalysed by beta-glucosidase: Kvar_1107, Kvar_1496.
- Naringenin 7-O-beta-D-glucoside => Naringenin. Naringenin 7-O-beta-D-glucoside + H2O <=> Naringenin + beta-D-Glucose (R13081, EC 3.2.1.21). Catalysed by beta-glucosidase: Kvar_1107, Kvar_1496.
